SRR9275541.asm1 (Gibbons-Lab/2021_microbiome_course_data): Stickland Reaction
Organism: an organism or community that the file does not name
5 reactions and 2 genes.
The model file names no subsystems; reactions are grouped by the subsystem or pathway that their identifiers have in BiGG, VMH, KEGG or MetaCyc, so a group may be only a fragment of its pathway.

1. Branched-chain-amino-acid transaminase (ILETA2)
   (S)-3-Methyl-2-oxopentanoate + L-Glutamate <=> 2-Oxoglutarate + L-Isoleucine  (cytosol)
   Genes: k141_169_4

2. IPPT
   ADP + Propanoyl phosphate <=> ATP + Isovalerate  (cytosol)

3. OIVD2E
   (S)-3-Methyl-2-oxopentanoate + CoA + 4 H+ + NAD+ => CO2 + 2-methylbutanoyl-CoA + NADH  (cytosol)

4. SR5
   Glycine betaine + Phosphate + Reduced thioredoxin + H+ => Acetyl phosphate + H2O + Trimethylamine + Oxidized thioredoxin  (cytosol)

5. VOR2bE
   3-Methyl-2-oxobutanoate + CoA + Oxidized ferredoxin => CO2 + Reduced ferredoxin + H+ + Isobutyryl-CoA  (cytosol)
   Genes: k141_101_43